iYO844 (SBRG/bigg_models_data): Transport (part 2 of 2)
Organism: an organism or community that the file does not name
244 reactions and 232 genes.

124. H2O transport via diffusion
   H2O [extra_organism] <-> H2O [cytosol]

125. hexanesulfonate transport via ABC system
   ATP [cytosol] + H2O [cytosol] + hexanesulfonate [extra_organism] -> ADP [cytosol] + H [cytosol] + hexanesulfonate [cytosol] + Phosphate [cytosol]
   Genes: BG10656 and BG12232 and BG10657

126. mercury transport
   Mercury charged 2 [extra_organism] <-> Mercury charged 2 [cytosol]
   Genes: BG14107

127. L histidine transport in via proton symport
   H [extra_organism] + L Histidine [extra_organism] -> H [cytosol] + L Histidine [cytosol]
   Genes: BG11101 or BG12750

128. hydroquinone transport inout via proton symport
   H [extra_organism] + Hydroquinone [extra_organism] <-> H [cytosol] + Hydroquinone [cytosol]

129. hypoxanthine transport in via proton symport
   H [extra_organism] + Hypoxanthine [extra_organism] -> H [cytosol] + Hypoxanthine [cytosol]
   Genes: BG12811 or BG13864

130. isocitrate transport inout via proton symport
   H [extra_organism] + Isocitrate [extra_organism] <-> H [cytosol] + Isocitrate [cytosol]
   Genes: BG11832

131. L isoleucine transport in via proton symport
   H [extra_organism] + L Isoleucine [extra_organism] -> H [cytosol] + L Isoleucine [cytosol]
   Genes: BG11918 or (BG11915 and BG11916) or BG12573

132. inositol transport in via proton symport
   H [extra_organism] + myo Inositol [extra_organism] -> H [cytosol] + myo Inositol [cytosol]
   Genes: BG12802 or BG11122

133. inosine transport in via proton symport reversible
   H [extra_organism] + Inosine [extra_organism] <-> H [cytosol] + Inosine [cytosol]
   Genes: BG12548

134. Isethionate transport via ABC system
   ATP [cytosol] + H2O [cytosol] + Isethionate [extra_organism] -> ADP [cytosol] + H [cytosol] + Isethionate [cytosol] + Phosphate [cytosol]
   Genes: BG10656 and BG12232 and BG10657

135. lanthionine transport via ABC system
   ATP [cytosol] + H2O [cytosol] + Lanthionine [extra_organism] -> ADP [cytosol] + H [cytosol] + Lanthionine [cytosol] + Phosphate [cytosol]

136. Lactose transport out via ABC system
   ATP [cytosol] + H2O [cytosol] + Lactose [extra_organism] -> ADP [cytosol] + H [cytosol] + Lactose [cytosol] + Phosphate [cytosol]
   Genes: BG12849 and BG12850 and BG12851

137. cysteate transport via ABC system
   ATP [cytosol] + H2O [cytosol] + L Cysteate [extra_organism] -> L Cysteate [cytosol] + ADP [cytosol] + H [cytosol] + Phosphate [cytosol]
   Genes: BG10656 and BG12232 and BG10657

138. L leucine transport inout via proton symport
   H [extra_organism] + L Leucine [extra_organism] <-> H [cytosol] + L Leucine [cytosol]
   Genes: (BG11915 and BG11916) or BG12573 or BG11918

139. lipoic acid transport via ABC system
   ATP [cytosol] + H2O [cytosol] + Lipoate [extra_organism] -> ADP [cytosol] + H [cytosol] + Lipoate [cytosol] + Phosphate [cytosol]

140. L lysine transport out via proton antiport reversible
   L Lysine [cytosol] + H [extra_organism] <-> H [cytosol] + L Lysine [extra_organism]
   Genes: BG13100

141. Maltotriose transport via ABC system, EC 3.6.3
   ATP [cytosol] + H2O [cytosol] + Maltotriose [extra_organism] -> ADP [cytosol] + H [cytosol] + Maltotriose [cytosol] + Phosphate [cytosol]

142. maltose transport via ABC system, EC 3.6.3.19
   ATP [cytosol] + H2O [cytosol] + Maltose [extra_organism] -> ADP [cytosol] + H [cytosol] + Maltose [cytosol] + Phosphate [cytosol]
   Genes: (BG12416 and BG12417 and BG12418) or (BG12436 and BG12437 and BG12438) or (BG12564 and BG12565 and BG12625)

143. D malate transport in via proton symport
   H [extra_organism] + D Malate [extra_organism] -> H [cytosol] + D Malate [cytosol]

144. L malate transport in via proton symport
   H [extra_organism] + L Malate [extra_organism] -> H [cytosol] + L Malate [cytosol]
   Genes: BG12075 or BG12546 or BG12951

145. Namalate symporter
   L Malate [extra_organism] + Sodium [extra_organism] -> L Malate [cytosol] + Sodium [cytosol]
   Genes: BG12353

146. MAN1P transport inout via proton symport
   H [extra_organism] + D Mannose 1 phosphate [extra_organism] <-> H [cytosol] + D Mannose 1 phosphate [cytosol]

147. MAN6P transport inout via proton symport
   H [extra_organism] + D Mannose 6 phosphate [extra_organism] <-> H [cytosol] + D Mannose 6 phosphate [cytosol]

148. D mannose transport in via proton symport
   H [extra_organism] + D Mannose [extra_organism] -> H [cytosol] + D Mannose [cytosol]
   Genes: BG13075

149. melibiose transport in via symport
   H [extra_organism] + Melibiose [extra_organism] -> H [cytosol] + Melibiose [cytosol]

150. D methionine transport via ABC system
   ATP [cytosol] + H2O [cytosol] + D Methionine [extra_organism] -> ADP [cytosol] + H [cytosol] + D Methionine [cytosol] + Phosphate [cytosol]
   Genes: (BG13884 and BG13885 and BG13886 and BG13887 and BG12604) or (BG14013 and BG14014 and BG14015)

151. L methionine R oxide transport via ABC system
   ATP [cytosol] + H2O [cytosol] + L methionine R oxide [extra_organism] -> ADP [cytosol] + H [cytosol] + L methionine R oxide [cytosol] + Phosphate [cytosol]
   Genes: (BG14013 and BG14014 and BG14015) or (BG13884 and BG13885 and BG13886 and BG13887 and BG12604)

152. L methionine S oxide transport via ABC system
   ATP [cytosol] + H2O [cytosol] + L Methionine S oxide [extra_organism] -> ADP [cytosol] + H [cytosol] + L Methionine S oxide [cytosol] + Phosphate [cytosol]
   Genes: (BG14013 and BG14014 and BG14015) or (BG13884 and BG13885 and BG13886 and BG13887 and BG12604)

153. manganese transport via ABC system, EC 3.6.3.35
   ATP [cytosol] + H2O [cytosol] + Mn2 [extra_organism] -> ADP [cytosol] + H [cytosol] + Mn2 [cytosol] + Phosphate [cytosol]
   Genes: BG13851 and BG13852 and BG13853 and BG13854

154. manganese transport in via proton symport
   H [extra_organism] + Mn2 [extra_organism] -> H [cytosol] + Mn2 [cytosol]
   Genes: BG12065

155. molybdate transport via ABC system, EC 3.6.3.29
   ATP [cytosol] + H2O [cytosol] + Molybdate [extra_organism] -> ADP [cytosol] + H [cytosol] + Molybdate [cytosol] + Phosphate [cytosol]
   Genes: BG14093 and BG14094 and BG14095

156. MOPS transport via ABC system
   ATP [cytosol] + H2O [cytosol] + MOPS [extra_organism] -> ADP [cytosol] + H [cytosol] + MOPS [cytosol] + Phosphate [cytosol]
   Genes: BG10656 and BG12232 and BG10657

157. methanesulfonate transport via ABC system
   ATP [cytosol] + H2O [cytosol] + Methanesulfonate [extra_organism] -> ADP [cytosol] + H [cytosol] + Methanesulfonate [cytosol] + Phosphate [cytosol]
   Genes: BG10656 and BG12232 and BG10657

158. Nicotinic acid uptake
   Nicotinate [extra_organism] -> Nicotinate [cytosol]

159. sodium transport out via ABC system, EC 3.6.3.15, 3.6.3.7
   ATP [cytosol] + H2O [cytosol] + Sodium [cytosol] -> ADP [cytosol] + H [cytosol] + Phosphate [cytosol] + Sodium [extra_organism]
   Genes: BG11338 and BG11339

160. sodium transport out via proton antiport
   Sodium [cytosol] + H [extra_organism] -> H [cytosol] + Sodium [extra_organism]
   Genes: BG12355 or BG12997 or BG12356 or BG12357 or BG12345 or BG14181 or BG12344 or BG12343 or BG13044 or BG14098 or BG13146

161. ammonium transport via diffusion
   Ammonium [extra_organism] <-> Ammonium [cytosol]
   Genes: BG10869

162. nitrate transport in via proton symport
   H [extra_organism] + Nitrate [extra_organism] -> H [cytosol] + Nitrate [cytosol]
   Genes: BG11093

163. O2 transport in via diffusion
   O2 [extra_organism] <-> O2 [cytosol]

164. ornithine transport in via proton symport
   H [extra_organism] + L Ornithine [extra_organism] -> H [cytosol] + L Ornithine [cytosol]
   Genes: BG14154

165. Palatinose transport in via proton symport
   H [extra_organism] + Palatinose [extra_organism] -> H [cytosol] + Palatinose [cytosol]

166. Phosphoenolpyruvate transport in via proton symport
   H [extra_organism] + Phosphoenolpyruvate [extra_organism] <-> H [cytosol] + Phosphoenolpyruvate [cytosol]

167. N Acetyl D glucosamine transport via PEPPyr PTS
   Phosphoenolpyruvate [cytosol] + N Acetyl D glucosamine [extra_organism] -> N Acetyl D glucosamine 6 phosphate [cytosol] + Pyruvate [cytosol]
   Genes: BG12941 and BG10200 and BG10201

168. pyruvate reversible transport via proton symport
   H [extra_organism] + Pyruvate [extra_organism] <-> H [cytosol] + Pyruvate [cytosol]

169. arbutin transport via PEPPyr PTS
   Phosphoenolpyruvate [cytosol] + Arbutin [extra_organism] -> Arbutin 6 phosphate [cytosol] + Pyruvate [cytosol]
   Genes: BG10934 and BG10200 and BG10201

170. cellobiose transport via PEPPyr PTS
   Phosphoenolpyruvate [cytosol] + cellobiose [extra_organism] -> 6 Phospho beta D glucosyl 1 4 D glucose [cytosol] + Pyruvate [cytosol]
   Genes: (BG10200 and BG10201 and BG10562) or (BG10200 and BG10201 and BG12190 and BG12191 and BG12192) or (BG11349 and BG11347 and BG11348 and BG10200 and BG10201)

171. D fructose transport via PEPPyr PTS
   Phosphoenolpyruvate [cytosol] + D Fructose [extra_organism] -> D Fructose 1 phosphate [cytosol] + Pyruvate [cytosol]
   Genes: (BG10316 and BG10317 and BG10318 and BG10319 and BG10200 and BG10201) or (BG11938 and BG10200 and BG10201)

172. Galactitol transport via PEPPyr PTS
   Phosphoenolpyruvate [cytosol] + Galactitol [extra_organism] -> Galactitol 1 phosphate [cytosol] + Pyruvate [cytosol]

173. D glucosamine transport via PEPPyr PTS
   Phosphoenolpyruvate [cytosol] + D Glucosamine [extra_organism] -> D Glucosamine 6 phosphate [cytosol] + Pyruvate [cytosol]
   Genes: BG11014 and BG10200 and BG10201

174. D glucose transport via PEPPyr PTS
   Phosphoenolpyruvate [cytosol] + D Glucose [extra_organism] -> D Glucose 6 phosphate [cytosol] + Pyruvate [cytosol]
   Genes: BG10198 and BG10200 and BG10201

175. maltose transport via PEPPyr PTS
   Phosphoenolpyruvate [cytosol] + Maltose [extra_organism] -> Maltose 6 phosphate [cytosol] + Pyruvate [cytosol]
   Genes: BG11848 and BG10200 and BG10201

176. D mannose transport via PEPPyr PTS
   Phosphoenolpyruvate [cytosol] + D Mannose [extra_organism] -> D Mannose 6 phosphate [cytosol] + Pyruvate [cytosol]
   Genes: BG13176 and BG10200 and BG10201

177. mannitol transport via PEPPyr PTS
   Phosphoenolpyruvate [cytosol] + D Mannitol [extra_organism] -> D Mannitol 1 phosphate [cytosol] + Pyruvate [cytosol]
   Genes: BG11215 and BG10200 and BG10201

178. salicin transport via PEPPyr PTS
   Phosphoenolpyruvate [cytosol] + Salicin [extra_organism] -> Pyruvate [cytosol] + Salicin 6 phosphate [cytosol]
   Genes: BG10934 and BG10200 and BG10201

179. sucrose transport via PEPPyr PTS
   Phosphoenolpyruvate [cytosol] + Sucrose [extra_organism] -> Pyruvate [cytosol] + Sucrose 6 phosphate [cytosol]
   Genes: (BG10200 and BG10201 and BG10595) or (BG10200 and BG10201 and BG11567)

180. trehalose transport via PEPPyr PTS, EC 2.7.1.69
   Phosphoenolpyruvate [cytosol] + Trehalose [extra_organism] -> Pyruvate [cytosol] + alpha alpha Trehalose 6 phosphate [cytosol]
   Genes: BG10200 and BG10201 and BG11009

181. L phenylalanine transport inout via proton symport
   H [extra_organism] + L Phenylalanine [extra_organism] <-> H [cytosol] + L Phenylalanine [cytosol]

182. phosphate transport via ABC system, EC 3.6.3.27
   ATP [cytosol] + H2O [cytosol] + Phosphate [extra_organism] -> ADP [cytosol] + H [cytosol] + 2 Phosphate [cytosol]
   Genes: BG11377 and BG11378 and BG11379 and BG11376 and BG11375

183. phosphate transport inout via proton symporter
   H [extra_organism] + Phosphate [extra_organism] <-> H [cytosol] + Phosphate [cytosol]
   Genes: BG13226

184. phosphate transport in via three Na symporter
   3 Sodium [extra_organism] + Phosphate [extra_organism] -> 3 Sodium [cytosol] + Phosphate [cytosol]
   Genes: BG11647

185. Pantothenate reversible transport via proton symport
   H [extra_organism] + R Pantothenate [extra_organism] <-> H [cytosol] + R Pantothenate [cytosol]
   Genes: BG10577

186. propionate transport inout via proton symport
   H [extra_organism] + Propionate [extra_organism] <-> H [cytosol] + Propionate [cytosol]

187. diphosphate transport in via ABC system
   ATP [cytosol] + H2O [cytosol] + Diphosphate [extra_organism] -> ADP [cytosol] + H [cytosol] + Phosphate [cytosol] + Diphosphate [cytosol]

188. Uric acid permease
   H [extra_organism] + Urate [extra_organism] -> H [cytosol] + Urate [cytosol]
   Genes: BG13985 or BG13984

189. proline betaine transport in via ABC system, EC 3.6.3.32
   ATP [cytosol] + H2O [cytosol] + proline betaine [extra_organism] -> ADP [cytosol] + H [cytosol] + Phosphate [cytosol] + proline betaine [cytosol]
   Genes: (BG11370 and BG11371 and BG11372) or (BG12637 and BG12638 and BG12639 and BG12640)

190. L proline transport in via proton symport
   H [extra_organism] + L Proline [extra_organism] -> H [cytosol] + L Proline [cytosol]
   Genes: BG12641 or BG13891 or BG12013 or BG13535

191. D O Phosphoserine transport inout via proton symport
   H [extra_organism] + D O Phosphoserine [extra_organism] <-> H [cytosol] + D O Phosphoserine [cytosol]

192. O Phospho L serine transport in via proton symport
   H [extra_organism] + O Phospho L serine [extra_organism] <-> H [cytosol] + O Phospho L serine [cytosol]

193. Puromycin efflux via ABC system
   ATP [cytosol] + H2O [cytosol] + Puromycin [cytosol] -> ADP [cytosol] + H [cytosol] + Phosphate [cytosol] + Puromycin [extra_organism]
   Genes: BG12002

194. Raffinose transport in via proton symport
   H [extra_organism] + Raffinose [extra_organism] -> H [cytosol] + Raffinose [cytosol]

195. riboflavin transport inout via proton symport
   H [extra_organism] + Riboflavin [extra_organism] <-> H [cytosol] + Riboflavin [cytosol]

196. L rhamnose transport via proton symport
   H [extra_organism] + L Rhamnose [extra_organism] -> H [cytosol] + L Rhamnose [cytosol]

197. D sorbitol transport in via proton symport
   H [extra_organism] + D Sorbitol [extra_organism] -> H [cytosol] + D Sorbitol [cytosol]
   Genes: BG12795

198. D serine transport inout via proton symport
   H [extra_organism] + D Serine [extra_organism] <-> H [cytosol] + D Serine [cytosol]

199. L serine transport in via proton symport
   H [extra_organism] + L Serine [extra_organism] -> H [cytosol] + L Serine [cytosol]

200. sulfate transport in via proton symport
   H [extra_organism] + Sulfate [extra_organism] -> H [cytosol] + Sulfate [cytosol]
   Genes: BG11562 or BG13377 or BG12411

201. spermidine transport out via proton antiport
   Spermidine [cytosol] + H [extra_organism] -> H [cytosol] + Spermidine [extra_organism]
   Genes: BG10905

202. L sorbose reversible transport
   L Sorbose [extra_organism] <-> L Sorbose [cytosol]

203. succinate transporter inout via proton symport
   H [extra_organism] + Succinate [extra_organism] <-> H [cytosol] + Succinate [cytosol]
   Genes: BG12951 or BG12075

204. sulfoacetate transport via ABC system
   ATP [cytosol] + H2O [cytosol] + Sulfoacetate [extra_organism] -> ADP [cytosol] + H [cytosol] + Phosphate [cytosol] + Sulfoacetate [cytosol]
   Genes: BG10656 and BG12232 and BG10657

205. taurine transport via ABC system, EC 3.6.3.36
   ATP [cytosol] + H2O [cytosol] + Taurine [extra_organism] -> ADP [cytosol] + H [cytosol] + Phosphate [cytosol] + Taurine [cytosol]
   Genes: BG10656 and BG12232 and BG10657

206. thioglycolate transport via ABC system
   ATP [cytosol] + H2O [cytosol] + Thioglycolate [extra_organism] -> ADP [cytosol] + H [cytosol] + Phosphate [cytosol] + Thioglycolate [cytosol]

207. thymidine transport in via proton symport
   H [extra_organism] + Thymidine [extra_organism] -> H [cytosol] + Thymidine [cytosol]
   Genes: BG11150 or BG10984 or BG14047

208. thymine transport inout via proton symport
   H [extra_organism] + Thymine [extra_organism] <-> H [cytosol] + Thymine [cytosol]

209. L threonine transport in via proton symport
   H [extra_organism] + L Threonine [extra_organism] -> H [cytosol] + L Threonine [cytosol]

210. TMP transport inout via proton symport
   H [extra_organism] + Trimetaphosphate [extra_organism] <-> H [cytosol] + Trimetaphosphate [cytosol]

211. L tryptophan transport in via proton symport
   H [extra_organism] + L Tryptophan [extra_organism] -> H [cytosol] + L Tryptophan [cytosol]
   Genes: BG12983

212. L tyrosine transport inout via proton symport
   H [extra_organism] + L Tyrosine [extra_organism] <-> H [cytosol] + L Tyrosine [cytosol]

213. UMP transport in via proton symport
   H [extra_organism] + UMP [extra_organism] <-> H [cytosol] + UMP [cytosol]

214. uracil transport inout via proton symport
   H [extra_organism] + Uracil [extra_organism] <-> H [cytosol] + Uracil [cytosol]
   Genes: BG10992 or BG12492

215. Urea transport via facilitate diffusion
   Urea [extra_organism] <-> Urea [cytosol]

216. uridine transport in via proton symport
   H [extra_organism] + Uridine [extra_organism] -> H [cytosol] + Uridine [cytosol]
   Genes: BG10984 or BG14047 or BG11150

217. L valine transport in via proton symport
   H [extra_organism] + L Valine [extra_organism] -> H [cytosol] + L Valine [cytosol]
   Genes: BG11918 or (BG11915 and BG11916) or BG12573

218. xanthine transport inout via proton symport
   H [extra_organism] + Xanthine [extra_organism] <-> H [cytosol] + Xanthine [cytosol]
   Genes: BG11080

219. Xanthosine transport via proton symport
   H [extra_organism] + Xanthosine [extra_organism] <-> H [cytosol] + Xanthosine [cytosol]
   Genes: BG12548

220. D xylose transport in via proton symport
   H [extra_organism] + D Xylose [extra_organism] -> H [cytosol] + D Xylose [cytosol]
   Genes: BG11907

221. beta Alanine transport in via proton symport
   beta Alanine [extra_organism] + H [extra_organism] -> beta Alanine [cytosol] + H [cytosol]
   Genes: BG11328

222. acetoin transport via ABC system
   ATP [cytosol] + H2O [cytosol] + R Acetoin [extra_organism] -> R Acetoin [cytosol] + ADP [cytosol] + H [cytosol] + Phosphate [cytosol]
   Genes: BG13912 and BG13913 and BG13914 and BG13915 and BG13916

223. acetoin efflux via ABC system
   R Acetoin [cytosol] + ATP [cytosol] + H2O [cytosol] -> ADP [cytosol] + H [cytosol] + Phosphate [cytosol] + R Acetoin [extra_organism]
   Genes: BG13912 and BG13913 and BG13914 and BG13915 and BG13916

224. calcium efflux via ABC system, EC 3.6.3, 3.6.3.8
   ATP [cytosol] + Calcium [cytosol] + H2O [cytosol] -> ADP [cytosol] + H [cytosol] + Phosphate [cytosol] + Calcium [extra_organism]
   Genes: BG13384

225. calcium transport inout via proton antiporter
   Calcium [cytosol] + H [extra_organism] <-> H [cytosol] + Calcium [extra_organism]
   Genes: BG12922

226. citrate transport in via Ca complex
   Calcium [extra_organism] + Citrate [extra_organism] + H [extra_organism] -> Calcium [cytosol] + Citrate [cytosol] + H [cytosol]
   Genes: BG11832 or BG11146

227. cadminum transport out via antiport
   Cadmium [cytosol] + H [extra_organism] + K [extra_organism] -> H [cytosol] + K [cytosol] + Cadmium [extra_organism]
   Genes: BG11931

228. potassium transport out via proton antiport
   K [cytosol] + H [extra_organism] -> H [cytosol] + K [extra_organism]
   Genes: BG12356 or BG12343 or BG12355 or BG12357 or BG12345 or BG12344

229. potassium irreversible transport via proton symporter
   H [extra_organism] + K [extra_organism] -> H [cytosol] + K [cytosol]
   Genes: (BG13943 and BG13956) or (BG10991 and BG13275) or BG11980

230. potassium transport via voltage gated ion channel
   K [extra_organism] <-> K [cytosol]
   Genes: BG12369

231. zinc transport out via antiport
   Zinc [cytosol] + H [extra_organism] + K [extra_organism] -> H [cytosol] + K [cytosol] + Zinc [extra_organism]
   Genes: BG11931

232. citrate transport in via Zn complex
   Citrate [extra_organism] + H [extra_organism] + Zinc [extra_organism] -> Citrate [cytosol] + H [cytosol] + Zinc [cytosol]
   Genes: BG11832

233. zinc transport in via ABC system
   ATP [cytosol] + H2O [cytosol] + Zinc [extra_organism] -> ADP [cytosol] + H [cytosol] + Phosphate [cytosol] + Zinc [cytosol]
   Genes: BG12763 and BG12764 and BG12765

234. citrate transport in via Mg complex
   Citrate [extra_organism] + H [extra_organism] + Mg [extra_organism] -> Citrate [cytosol] + H [cytosol] + Mg [cytosol]
   Genes: BG11832

235. magnesium transport inout via permease no H
   Mg [cytosol] <-> Mg [extra_organism]
   Genes: BG13256 or BG12913 or BG11075

236. isocitrate transport in via Mg complex
   H [extra_organism] + Isocitrate [extra_organism] + Mg [extra_organism] -> H [cytosol] + Isocitrate [cytosol] + Mg [cytosol]
   Genes: BG11832

237. L lactate reversible transport via proton symport
   H [extra_organism] + L Lactate [extra_organism] <-> H [cytosol] + L Lactate [cytosol]
   Genes: BG12001 or BG11875

238. malate HNa lactate antiporter
   L Lactate [cytosol] + Sodium [cytosol] + 2 H [extra_organism] + L Malate [extra_organism] -> 2 H [cytosol] + L Malate [cytosol] + L Lactate [extra_organism] + Sodium [extra_organism]
   Genes: BG11763

239. L methionine transport via ABC system
   ATP [cytosol] + H2O [cytosol] + L Methionine [extra_organism] -> ADP [cytosol] + H [cytosol] + L Methionine [cytosol] + Phosphate [cytosol]
   Genes: (BG14013 and BG14014 and BG14015) or (BG13884 and BG13885 and BG13886 and BG13887 and BG12604)

240. L methionine transport out via proton antiport
   L Methionine [cytosol] + H [extra_organism] -> H [cytosol] + L Methionine [extra_organism]

241. nitrite transport in via proton symport
   H [extra_organism] + Nitrite [extra_organism] -> H [cytosol] + Nitrite [cytosol]
   Genes: BG10594

242. nitrite transport out via proton antiport
   Nitrite [cytosol] + H [extra_organism] -> H [cytosol] + Nitrite [extra_organism]
   Genes: BG11342 or BG10594

243. D ribose transport via ABC system, EC 3.6.3.17
   ATP [cytosol] + H2O [cytosol] + D Ribose [extra_organism] -> ADP [cytosol] + H [cytosol] + Phosphate [cytosol] + D Ribose [cytosol]
   Genes: BG10879 and BG10881 and BG10880 and BG10878

244. D ribose transport out via ABC system
   ATP [cytosol] + H2O [cytosol] + D Ribose [cytosol] -> ADP [cytosol] + H [cytosol] + Phosphate [cytosol] + D Ribose [extra_organism]
   Genes: BG10879 and BG10881 and BG10880 and BG10878